Path2Models BMID000000142731: Lysine biosynthesis
Organism: Helicobacter pylori (strain India7)
13 reactions and 11 genes.
The model assigns no subsystems; reactions are grouped by the KEGG pathway of their KEGG reaction, so a group may be only a fragment of its pathway. Arrows are two-way because the pipeline did not curate directions.

reaction | equation | compartment | EC | gene rule | PMID
ATP:L-aspartate 4-phosphotransferase | ATP + L-aspartate(1-) ⇌ 4-phosphonato-L-aspartic acid(2-) + ADP | intracellular | 2.7.2.4 | HPIN_06485 | -
L-Aspartate-4-semialdehyde:NADP+ oxidoreductase (phosphorylating) | H(+) + 4-phosphonato-L-aspartic acid(2-) + NADPH ⇌ L-aspartate 4-semialdehyde + NADP(+) + phosphate | intracellular | 1.2.1.11 | HPIN_06265 | -
L-Homoserine:NAD+ oxidoreductase | H(+) + NADH(2-) + L-aspartate 4-semialdehyde ⇌ L-homoserine zwitterion + NAD(+) | intracellular | 1.1.1.3 | HPIN_02485 | -
L-homoserine:NADP+ oxidoreductase | H(+) + L-aspartate 4-semialdehyde + NADPH ⇌ L-homoserine zwitterion + NADP(+) | intracellular | 1.1.1.3 | HPIN_02485 | -
2,3,4,5-Tetrahydrodipicolinate:NADP+ oxidoreductase | H(+) + NADPH + (S)-2,3-dihydrodipicolinate ⇌ (S)-2,3,4,5-tetrahydrodipicolinate(2-) + NADP(+) | intracellular | 1.3.1.26 | HPIN_04355 | -
2,3,4,5-Tetrahydrodipicolinate:NAD+ oxidoreductase | H(+) + NADH(2-) + (S)-2,3-dihydrodipicolinate ⇌ (S)-2,3,4,5-tetrahydrodipicolinate(2-) + NAD(+) | intracellular | 1.3.1.26 | HPIN_04355 | -
Succinyl-CoA:2,3,4,5-tetrahydropyridine-2,6-dicarboxylate N-succinyltransferase | H2O + (S)-2,3,4,5-tetrahydrodipicolinate(2-) + succinyl-CoA(5-) ⇌ CoA + L-2-succinylamino-6-oxoheptanedioate(3-) | intracellular | 2.3.1.117 | HPIN_03515 | -
L-aspartate-4-semialdehyde hydro-lyase [adding pyruvate and cyclizing; (2S,4S)-4-hydroxy-2,3,4,5-tetrahydrodipicolinate-forming] | pyruvate + L-aspartate 4-semialdehyde ⇌ H(+) + H2O + (4S)-4-hydroxy-2,3,4,5-tetrahydro-(2S)-dipicolinate | intracellular | 4.3.3.-, 4.3.3.7 | HPIN_02035 | -
UDP-N-acetylmuramoyl-L-alanyl-D-glutamyl-meso-2,6-diaminoheptanedioate:D-alanyl-D-alanine ligase(ADP-forming) | H(+) + UDP-N-acetylmuramoyl-L-alanyl-D-glutamyl-6-carboxy-L-lysyl-D-alanyl-D-alanine + ADP + phosphate ⇌ UDP-N-acetylmuramoyl-L-alanyl-D-gamma-glutamyl-meso-2,6-diaminoheptanedioate(4-) + ATP + D-alanyl-D-alanine | intracellular | 6.3.2.10, 6.3.2.15 | HPIN_02935 | -
UDP-N-acetylmuramoyl-L-alanyl-D-glutamate:(L)-meso-2,6-diaminoheptanedioate gamma-ligase (ADP-forming) | H(+) + UDP-N-acetylmuramoyl-L-alanyl-D-gamma-glutamyl-meso-2,6-diaminoheptanedioate(4-) + ADP + phosphate ⇌ ATP + meso-2,6-diaminopimelic acid dizwitterion + UDP-N-acetylmuramoyl-L-alanyl-D-glutamate(4-) | intracellular | 6.3.2.13 | HPIN_07640 | -
LL-2,6-Diaminoheptanedioate 2-epimerase | (2S,6S)-2,6-diaminopimelic acid dizwitterion ⇌ meso-2,6-diaminopimelic acid dizwitterion | intracellular | 5.1.1.7 | HPIN_04045 | -
meso-2,6-diaminoheptanedioate carboxy-lyase (L-lysine-forming) | H(+) + meso-2,6-diaminopimelic acid dizwitterion ⇌ CO(2) + L-lysinium(1+) | intracellular | 4.1.1.20 | HPIN_01320 | -
N-Succinyl-LL-2,6-diaminoheptanedioate amidohydrolase | succinate(2-) + (2S,6S)-2,6-diaminopimelic acid dizwitterion ⇌ N-(3-carboxylatopropionyl)-LL-2,6-diaminopimelate(2-) + H2O | intracellular | 3.5.1.18 | HPIN_00925 | -

Genes: HPIN_06485, HPIN_06265, HPIN_02485, HPIN_02935, HPIN_02035, HPIN_04355, HPIN_03515, HPIN_00925, HPIN_04045, HPIN_01320, HPIN_07640